Cardiolipin Biosynthesis CL(15:0/17:0/i-18:0/19:0) (SMP0279449)

Organism: Mus musculus
Category: Metabolite Pathway / Metabolic

Description:
Cardiolipin (CL) is an important component of the inner mitochondrial membrane where it constitutes about 20% of the total lipid composition. It is essential for the optimal function of numerous enzymes that are involved in mitochondrial energy metabolism (Wikipedia). Cardiolipin biosynthesis occurs mainly in the mitochondria, but there also exists an alternative synthesis route for CDP-diacylglycerol that takes place in the endoplasmic reticulum. This second route may supplement this pathway. All membrane-localized enzymes are coloured dark green in the image. First, dihydroxyacetone phosphate (or glycerone phosphate) from glycolysis is used by the cytosolic enzyme glycerol-3-phosphate dehydrogenase [NAD(+)] to synthesize sn-glycerol 3-phosphate. Second, the mitochondrial outer membrane enzyme glycerol-3-phosphate acyltransferase esterifies an acyl-group to the sn-1 position of sn-glycerol 3-phosphate to form 1-acyl-sn-glycerol 3-phosphate (lysophosphatidic acid or LPA). Third, the enzyme 1-acyl-sn-glycerol-3-phosphate acyltransferase converts LPA into phosphatidic acid (PA or 1,2-diacyl-sn-glycerol 3-phosphate) by esterifying an acyl-group to the sn-2 position of the glycerol backbone. PA is then transferred to the inner mitochondrial membrane to continue cardiolipin synthesis. Fourth, magnesium-dependent phosphatidate cytidylyltransferase catalyzes the conversion of PA into CDP-diacylglycerol. Fifth, CDP-diacylglycerol--glycerol-3-phosphate 3-phosphatidyltransferase synthesizes phosphatidylglycerophosphate (PGP). Sixth, phosphatidylglycerophosphatase and protein-tyrosine phosphatase dephosphorylates PGP to form phosphatidylglycerol (PG). Last, cardiolipin synthase catalyzes the synthesis of cardiolipin by transferring a phosphatidyl group from a second CDP-diacylglycerol to PG. It requires a divalent metal cation cofactor.

References:
PMID 3027100, PMID 3755721, PMID 3015943, PMID 1721057, PMID 16682971, PMID 16141072